Pathway: Aminoacyl-tRNA biosynthesis - Cereibacter sphaeroides ATCC 17025
KEGG pathway rsq00970
Organism: Cereibacter sphaeroides ATCC 17025 (Prokaryotes > Bacteria > Alphaproteobacteria > Cereibacter)
Genes are placed on KEGG's reference pathway by orthology. The organism may not use every step.
Class: Genetic Information Processing > Translation

## Reactions
- L-Tyrosine => L-Tyrosyl-tRNA(Tyr). ATP + L-Tyrosine + tRNA(Tyr) <=> AMP + Diphosphate + L-Tyrosyl-tRNA(Tyr) (R02918, EC 6.1.1.1). Catalysed by tyrosyl-tRNA synthetase: Rsph17025_0927.
- L-Alanine => L-Alanyl-tRNA. ATP + L-Alanine + tRNA(Ala) <=> AMP + Diphosphate + L-Alanyl-tRNA (R03038, EC 6.1.1.7). Catalysed by alanyl-tRNA synthetase: Rsph17025_2372.
- L-Arginine => L-Arginyl-tRNA(Arg). ATP + L-Arginine + tRNA(Arg) <=> AMP + Diphosphate + L-Arginyl-tRNA(Arg) (R03646, EC 6.1.1.19). Catalysed by arginyl-tRNA synthetase: Rsph17025_0902.
- L-Asparaginyl-tRNA(Asn) => L-Aspartyl-tRNA(Asn). L-Asparaginyl-tRNA(Asn) + L-Glutamate + Orthophosphate + ADP <=> L-Aspartyl-tRNA(Asn) + L-Glutamine + ATP + H2O (R04212, EC 6.3.5.6). Catalysed by aspartyl-tRNA(Asn)/glutamyl-tRNA(Gln) amidotransferase subunit A: Rsph17025_2226, Rsph17025_2898; aspartyl-tRNA(Asn)/glutamyl-tRNA(Gln) amidotransferase subunit B: Rsph17025_3085; aspartyl-tRNA(Asn)/glutamyl-tRNA(Gln) amidotransferase subunit C: Rsph17025_2227.
- L-Cysteine => L-Cysteinyl-tRNA(Cys). ATP + L-Cysteine + tRNA(Cys) <=> AMP + Diphosphate + L-Cysteinyl-tRNA(Cys) (R03650, EC 6.1.1.16). Catalysed by cysteinyl-tRNA synthetase: Rsph17025_2071; cysteinyl-tRNA synthetase, unknown class: Rsph17025_4079, Rsph17025_4070.
- Glutaminyl-tRNA => L-Glutamyl-tRNA(Gln). Glutaminyl-tRNA + L-Glutamate + Orthophosphate + ADP <=> L-Glutamyl-tRNA(Gln) + L-Glutamine + ATP + H2O (R03905, EC 6.3.5.7). Catalysed by aspartyl-tRNA(Asn)/glutamyl-tRNA(Gln) amidotransferase subunit A: Rsph17025_2226, Rsph17025_2898; aspartyl-tRNA(Asn)/glutamyl-tRNA(Gln) amidotransferase subunit B: Rsph17025_3085; aspartyl-tRNA(Asn)/glutamyl-tRNA(Gln) amidotransferase subunit C: Rsph17025_2227.
- Glycine => Glycyl-tRNA(Gly). ATP + Glycine + tRNA(Gly) <=> AMP + Diphosphate + Glycyl-tRNA(Gly) (R03654, EC 6.1.1.14). Catalysed by glycyl-tRNA synthetase alpha chain: Rsph17025_0642; glycyl-tRNA synthetase beta chain: Rsph17025_0644.
- L-Histidine => L-Histidyl-tRNA(His). ATP + L-Histidine + tRNA(His) <=> AMP + Diphosphate + L-Histidyl-tRNA(His) (R03655, EC 6.1.1.21). Catalysed by histidyl-tRNA synthetase: Rsph17025_3951.
- L-Isoleucine => L-Isoleucyl-tRNA(Ile). ATP + L-Isoleucine + tRNA(Ile) <=> AMP + Diphosphate + L-Isoleucyl-tRNA(Ile) (R03656, EC 6.1.1.5). Catalysed by isoleucyl-tRNA synthetase: Rsph17025_0499.
- L-Leucine => L-Leucyl-tRNA. ATP + L-Leucine + tRNA(Leu) <=> AMP + Diphosphate + L-Leucyl-tRNA (R03657, EC 6.1.1.4). Catalysed by leucyl-tRNA synthetase: Rsph17025_3135.
- L-Lysine => L-Lysyl-tRNA. ATP + L-Lysine + tRNA(Lys) <=> AMP + Diphosphate + L-Lysyl-tRNA (R03658, EC 6.1.1.6). Catalysed by lysyl-tRNA synthetase, class I: Rsph17025_0487.
- L-Methionine => L-Methionyl-tRNA. ATP + L-Methionine + tRNA(Met) <=> AMP + Diphosphate + L-Methionyl-tRNA (R03659, EC 6.1.1.10). Catalysed by methionyl-tRNA synthetase: Rsph17025_2349.
- L-Methionyl-tRNA + 10-Formyltetrahydrofolate <=> Tetrahydrofolate + N-Formylmethionyl-tRNA (R03940, EC 2.1.2.9). Catalysed by methionyl-tRNA formyltransferase: Rsph17025_0151.
- L-Phenylalanine => L-Phenylalanyl-tRNA(Phe). ATP + L-Phenylalanine + tRNA(Phe) <=> AMP + Diphosphate + L-Phenylalanyl-tRNA(Phe) (R03660, EC 6.1.1.20). Catalysed by phenylalanyl-tRNA synthetase alpha chain: Rsph17025_2489; phenylalanyl-tRNA synthetase beta chain: Rsph17025_2491.
- L-Proline => L-Prolyl-tRNA(Pro). ATP + L-Proline + tRNA(Pro) <=> AMP + Diphosphate + L-Prolyl-tRNA(Pro) (R03661, EC 6.1.1.15). Catalysed by prolyl-tRNA synthetase: Rsph17025_0401.
- L-Serine => L-Seryl-tRNA(Ser). ATP + L-Serine + tRNA(Ser) <=> AMP + Diphosphate + L-Seryl-tRNA(Ser) (R03662, EC 6.1.1.11). Catalysed by seryl-tRNA synthetase: Rsph17025_0453.
- L-Threonine => L-Threonyl-tRNA(Thr). ATP + L-Threonine + tRNA(Thr) <=> AMP + Diphosphate + L-Threonyl-tRNA(Thr) (R03663, EC 6.1.1.3). Catalysed by threonyl-tRNA synthetase: Rsph17025_0851.
- L-Tryptophan => L-Tryptophanyl-tRNA(Trp). ATP + L-Tryptophan + tRNA(Trp) <=> AMP + Diphosphate + L-Tryptophanyl-tRNA(Trp) (R03664, EC 6.1.1.2). Catalysed by tryptophanyl-tRNA synthetase: Rsph17025_0466.
- L-Valine => L-Valyl-tRNA(Val). ATP + L-Valine + tRNA(Val) <=> AMP + Diphosphate + L-Valyl-tRNA(Val) (R03665, EC 6.1.1.9). Catalysed by valyl-tRNA synthetase: Rsph17025_3087.
- L-Aspartate => L-Aspartyl-tRNA(Asp). tRNA(Asp) + L-Aspartate + ATP <=> L-Aspartyl-tRNA(Asp) + Diphosphate + AMP (R05577, EC 6.1.1.12). Catalysed by aspartyl-tRNA synthetase: Rsph17025_0365.
- L-Glutamate => L-Glutamyl-tRNA(Glu). tRNA(Glu) + L-Glutamate + ATP <=> L-Glutamyl-tRNA(Glu) + Diphosphate + AMP (R05578, EC 6.1.1.17). Catalysed by glutamyl-tRNA synthetase: Rsph17025_0382, Rsph17025_3092.
- L-Serine => L-Seryl-tRNA(Sec). ATP + L-Serine + tRNA(Sec) <=> AMP + Diphosphate + L-Seryl-tRNA(Sec) (R08218, EC 6.1.1.11). Catalysed by seryl-tRNA synthetase: Rsph17025_0453.

## Other genes on the map
- Rsph17025_R0001: tRNA-Ala [K14218]
- Rsph17025_R0016: tRNA-Ala [K14218]
- Rsph17025_R0038: tRNA-Ala [K14218]
- Rsph17025_R0065: tRNA-Ala [K14218]
- Rsph17025_R0057: tRNA-Ala [K14218]
- Rsph17025_R0050: tRNA-Ala [K14218]
- Rsph17025_R0003: tRNA-Arg [K14219]
- Rsph17025_R0005: tRNA-Arg [K14219]
- Rsph17025_R0033: tRNA-Arg [K14219]
- Rsph17025_R0019: tRNA-Arg [K14219]
- Rsph17025_R0046: tRNA-Asn [K14220]
- Rsph17025_R0026: tRNA-Asp [K14221]
- Rsph17025_R0027: tRNA-Asp [K14221]
- Rsph17025_R0018: tRNA-Cys [K14222]
- Rsph17025_R0021: tRNA-Gln [K14223]
- Rsph17025_R0022: tRNA-Gln [K14223]
- Rsph17025_R0010: tRNA-Glu [K14224]
- Rsph17025_R0011: tRNA-Glu [K14224]
- Rsph17025_R0012: tRNA-Gly [K14225]
- Rsph17025_R0062: tRNA-Gly [K14225]
- Rsph17025_R0023: tRNA-Gly [K14225]
- Rsph17025_R0047: tRNA-Gly [K14225]
- Rsph17025_R0004: tRNA-His [K14226]
- Rsph17025_R0037: tRNA-Ile [K14227]
- Rsph17025_R0049: tRNA-Ile [K14227]
- Rsph17025_R0056: tRNA-Ile [K14227]
- Rsph17025_R0064: tRNA-Ile [K14227]
- Rsph17025_R0017: tRNA-Leu [K14228]
- Rsph17025_R0029: tRNA-Leu [K14228]
- Rsph17025_R0009: tRNA-Leu [K14228]
- Rsph17025_R0013: tRNA-Leu [K14228]
- Rsph17025_R0034: tRNA-Leu [K14228]
- Rsph17025_R0043: tRNA-Lys [K14229]
- Rsph17025_R0061: tRNA-Met [K14230]
- Rsph17025_R0041: tRNA-Met [K14230]
- Rsph17025_R0053: tRNA-Met [K14230]
- Rsph17025_R0060: tRNA-Met [K14230]
- Rsph17025_R0068: tRNA-Met [K14230]
- Rsph17025_R0045: tRNA-Met [K14230]
- Rsph17025_R0008: tRNA-Phe [K14231]
- Rsph17025_R0002: tRNA-Pro [K14232]
- Rsph17025_R0044: tRNA-Pro [K14232]
- Rsph17025_R0028: tRNA-Pro [K14232]
- Rsph17025_R0054: tRNA-Ser [K14233]
- Rsph17025_R0030: tRNA-Ser [K14233]
- Rsph17025_R0015: tRNA-Ser [K14233]
- Rsph17025_R0025: tRNA-Ser [K14233]
- Rsph17025_R0007: tRNA-Thr [K14234]
- Rsph17025_R0042: tRNA-Thr [K14234]
- Rsph17025_R0020: tRNA-Thr [K14234]
- Rsph17025_R0032: tRNA-Trp [K14235]
- Rsph17025_R0014: tRNA-Val [K14237]
- Rsph17025_R0035: tRNA-Val [K14237]
- Rsph17025_R0024: tRNA-Val [K14237]

## Compounds on the reference map, across all species
L-Glutamate; Glycine; L-Alanine; L-Lysine; L-Aspartate; L-Arginine; L-Glutamine; L-Serine; L-Methionine; L-Tryptophan; L-Phenylalanine; L-Tyrosine; L-Cysteine; Tetrahydrofolate; L-Leucine; L-Histidine; L-Proline; L-Asparagine; L-Valine; L-Threonine; 10-Formyltetrahydrofolate; L-Isoleucine; L-Alanyl-tRNA; O-Phospho-L-serine; L-Lysyl-tRNA; L-Leucyl-tRNA; L-Arginyl-tRNA(Arg); Glutaminyl-tRNA; Glycyl-tRNA(Gly); L-Methionyl-tRNA; L-Seryl-tRNA(Ser); L-Valyl-tRNA(Val); L-Prolyl-tRNA(Pro); L-Tyrosyl-tRNA(Tyr); L-Aspartyl-tRNA(Asp); L-Glutamyl-tRNA(Glu); L-Histidyl-tRNA(His); L-Threonyl-tRNA(Thr); L-Cysteinyl-tRNA(Cys); L-Isoleucyl-tRNA(Ile); N-Formylmethionyl-tRNA; L-Asparaginyl-tRNA(Asn); L-Phenylalanyl-tRNA(Phe); L-Tryptophanyl-tRNA(Trp); L-Glutamyl-tRNA(Gln); L-Aspartyl-tRNA(Asn); L-Seryl-tRNA(Sec); L-Selenocysteinyl-tRNA(Sec); L-Pyrrolysine; O-Phosphoseryl-tRNA(Sec); O-Phosphoseryl-tRNA(Cys); L-Pyrrolysyl-tRNA(Pyl)
